One subsystem of AGORA2 Shigella flexneri SFJ17B, a genome-scale metabolic model of Shigella flexneri SFJ17B, version 2.01: 3 reactions and 2 genes.

1. nitric oxide dioxygenase, EC 1.14.12.17
   NADH + 2 Nitric oxide + 2 O2 -> H+ + NAD+ + 2 Nitrate  (cytosol)
   Genes: 754092.3.2950_88.peg

2. nitric oxide dioxygenase, EC 1.14.12.17
   NADPH + 2 Nitric oxide + 2 O2 -> H+ + NADP+ + 2 Nitrate  (cytosol)
   Genes: 754092.3.2950_88.peg

3. Ureidoglycolate hydrolase, EC 3.5.3.19
   H2O + 2 H+ + (-)-Ureidoglycolate -> CO2 + glyoxylate + 2 Ammonium  (cytosol)
   Genes: SFJ1713_RS02455

Genes: 754092.3.2950_88.peg, SFJ1713_RS02455

Subsystem: Nitrogen metabolism